Pathway: Biosynthesis of nucleotide sugars - Citrobacter telavivensis
KEGG pathway ctel01250
Organism: Citrobacter telavivensis (Prokaryotes > Bacteria > Enterobacteria > Citrobacter)
Projected from a reference pathway through KEGG orthologs, so not all of it need apply to this organism.
Class: Pathway map

UDP-MurNAc biosynthesis, Fru-6P => UDP-MurNAc (module M00995, complete in this genome):
1. D-Fructose 6-phosphate => D-Glucosamine 6-phosphate. L-Glutamine + D-Fructose 6-phosphate <=> L-Glutamate + D-Glucosamine 6-phosphate (R00768, EC 2.6.1.16). Catalysed by glutamine---fructose-6-phosphate transaminase (isomerizing): glmS (GBC03_04445).
2. D-Glucosamine 6-phosphate => alpha-D-Glucosamine 1-phosphate. alpha-D-Glucosamine 1-phosphate <=> D-Glucosamine 6-phosphate (R02060, EC 5.4.2.10). Catalysed by phosphoglucosamine mutase: glmM (GBC03_28105).
3. alpha-D-Glucosamine 1-phosphate => N-Acetyl-alpha-D-glucosamine 1-phosphate. Acetyl-CoA + alpha-D-Glucosamine 1-phosphate <=> CoA + N-Acetyl-alpha-D-glucosamine 1-phosphate (R05332, EC 2.3.1.157). Catalysed by bifunctional UDP-N-acetylglucosamine pyrophosphorylase / glucosamine-1-phosphate N-acetyltransferase: glmU (GBC03_04450).
4. N-Acetyl-alpha-D-glucosamine 1-phosphate => UDP-N-acetyl-alpha-D-glucosamine. UTP + N-Acetyl-alpha-D-glucosamine 1-phosphate <=> Diphosphate + UDP-N-acetyl-alpha-D-glucosamine (R00416, EC 2.7.7.23). Catalysed by bifunctional UDP-N-acetylglucosamine pyrophosphorylase / glucosamine-1-phosphate N-acetyltransferase: glmU.
5. UDP-N-acetyl-alpha-D-glucosamine => UDP-N-acetyl-3-(1-carboxyvinyl)-D-glucosamine. Phosphoenolpyruvate + UDP-N-acetyl-alpha-D-glucosamine <=> UDP-N-acetyl-3-(1-carboxyvinyl)-D-glucosamine + Orthophosphate (R00660, EC 2.5.1.7). Catalysed by UDP-N-acetylglucosamine 1-carboxyvinyltransferase: murA (GBC03_28170).
6. UDP-N-acetyl-3-(1-carboxyvinyl)-D-glucosamine => UDP-N-acetylmuramate. UDP-N-acetylmuramate + NAD+ <=> UDP-N-acetyl-3-(1-carboxyvinyl)-D-glucosamine + NADH + H+ (R03191, EC 1.3.1.98). Catalysed by UDP-N-acetylmuramate dehydrogenase: murB (GBC03_06075). Alternatively: UDP-N-acetylmuramate + NADP+ <=> UDP-N-acetyl-3-(1-carboxyvinyl)-D-glucosamine + NADPH + H+ (R03192, EC 1.3.1.98). Catalysed by UDP-N-acetylmuramate dehydrogenase: murB.

ADP-LDmanHep biosynthesis, sedoheptulose-7P => ADP-LDmanHep (module M00064, complete in this genome):
1. Sedoheptulose 7-phosphate <=> D-glycero-beta-D-manno-Heptose 7-phosphate (R05645, EC 5.3.1.28). Catalysed by D-sedoheptulose 7-phosphate isomerase: lpcA (GBC03_24655).
2. D-glycero-beta-D-manno-Heptose 7-phosphate => D-glycero-beta-D-manno-Heptose 1,7-bisphosphate. ATP + D-glycero-beta-D-manno-Heptose 7-phosphate <=> ADP + D-glycero-beta-D-manno-Heptose 1,7-bisphosphate (R05646, EC 2.7.1.167). Catalysed by D-beta-D-heptose 7-phosphate kinase / D-beta-D-heptose 1-phosphate adenosyltransferase: hldE (GBC03_27120).
3. D-glycero-beta-D-manno-Heptose 1,7-bisphosphate => D-glycero-beta-D-manno-Heptose 1-phosphate. D-glycero-beta-D-manno-Heptose 1,7-bisphosphate + H2O <=> D-glycero-beta-D-manno-Heptose 1-phosphate + Orthophosphate (R05647, EC 3.1.3.82). Catalysed by D-glycero-D-manno-heptose 1,7-bisphosphate phosphatase: gmhB (GBC03_24820).
4. D-glycero-beta-D-manno-Heptose 1-phosphate => ADP-D-glycero-beta-D-manno-heptose. ATP + D-glycero-beta-D-manno-Heptose 1-phosphate <=> Diphosphate + ADP-D-glycero-beta-D-manno-heptose (R05644, EC 2.7.7.70). Catalysed by D-beta-D-heptose 7-phosphate kinase / D-beta-D-heptose 1-phosphate adenosyltransferase: hldE.
5. ADP-D-glycero-beta-D-manno-heptose <=> ADP-L-glycero-beta-D-manno-heptose (R05176, EC 5.1.3.20). Catalysed by ADP-L-glycero-D-manno-heptose 6-epimerase: rfaD (GBC03_03730).

CMP-KDO biosynthesis, ribulose-5P => CMP-KDO (module M00063, complete in this genome):
1. D-Ribulose 5-phosphate => D-Arabinose 5-phosphate. D-Arabinose 5-phosphate <=> D-Ribulose 5-phosphate (R01530, EC 5.3.1.13). Catalysed by arabinose-5-phosphate isomerase: kdsD (GBC03_28210).
2. D-Arabinose 5-phosphate => 3-Deoxy-D-manno-octulosonate 8-phosphate. 3-Deoxy-D-manno-octulosonate 8-phosphate + Orthophosphate <=> Phosphoenolpyruvate + D-Arabinose 5-phosphate + H2O (R03254, EC 2.5.1.55). Catalysed by 2-dehydro-3-deoxyphosphooctonate aldolase (KDO 8-P synthase): kdsA (GBC03_16170).
3. 3-Deoxy-D-manno-octulosonate 8-phosphate => 3-Deoxy-D-manno-octulosonate. 3-Deoxy-D-manno-octulosonate 8-phosphate + H2O <=> 3-Deoxy-D-manno-octulosonate + Orthophosphate (R03350, EC 3.1.3.45). Catalysed by 3-deoxy-D-manno-octulosonate 8-phosphate phosphatase (KDO 8-P phosphatase): kdsC (GBC03_28215).
4. 3-Deoxy-D-manno-octulosonate => CMP-3-deoxy-D-manno-octulosonate. CTP + 3-Deoxy-D-manno-octulosonate <=> Diphosphate + CMP-3-deoxy-D-manno-octulosonate (R03351, EC 2.7.7.38). Catalysed by 3-deoxy-manno-octulosonate cytidylyltransferase (CMP-KDO synthetase): kdsB (GBC03_20915).

Und-P-alpha-L-Ara4N biosynthesis, UDP-Glc => UDP-L-Ara4FN => Und-P-alpha-L-Ara4N (module M00761, complete in this genome):
1. UDP-glucose => UDP-glucuronate. UDP-glucose + H2O + 2 NAD+ <=> UDP-glucuronate + 2 NADH + 2 H+ (R00286, EC 1.1.1.22). Catalysed by UDPglucose 6-dehydrogenase: GBC03_14085.
2. UDP-glucuronate => UDP-L-Ara4O. UDP-glucuronate + NAD+ <=> UDP-L-Ara4O + CO2 + NADH + H+ (R07658, EC 1.1.1.305). Catalysed by UDP-4-amino-4-deoxy-L-arabinose formyltransferase / UDP-glucuronic acid dehydrogenase (UDP-4-keto-hexauronic acid decarboxylating): arnA (GBC03_13055).
3. UDP-L-Ara4O => UDP-L-Ara4N. UDP-L-Ara4O + L-Glutamate <=> UDP-L-Ara4N + 2-Oxoglutarate (R07659, EC 2.6.1.87). Catalysed by UDP-4-amino-4-deoxy-L-arabinose-oxoglutarate aminotransferase: arnB (GBC03_13065).
4. UDP-L-Ara4N => UDP-L-Ara4FN. 10-Formyltetrahydrofolate + UDP-L-Ara4N <=> Tetrahydrofolate + UDP-L-Ara4FN (R07660, EC 2.1.2.13). Catalysed by UDP-4-amino-4-deoxy-L-arabinose formyltransferase / UDP-glucuronic acid dehydrogenase (UDP-4-keto-hexauronic acid decarboxylating): arnA.
5. UDP-L-Ara4FN => Undecaprenyl phosphate alpha-L-Ara4FN. UDP-L-Ara4FN + di-trans,poly-cis-Undecaprenyl phosphate <=> Undecaprenyl phosphate alpha-L-Ara4FN + UDP (R07661, EC 2.4.2.53). Catalysed by undecaprenyl-phosphate 4-deoxy-4-formamido-L-arabinose transferase: arnC (GBC03_13060).
6. Undecaprenyl phosphate alpha-L-Ara4FN => Undecaprenyl phosphate alpha-L-Ara4N. Undecaprenyl phosphate alpha-L-Ara4FN + H2O <=> Undecaprenyl phosphate alpha-L-Ara4N + Formate (R07662, EC 3.5.1.-). Catalysed by undecaprenyl phosphate-alpha-L-ara4FN deformylase: GBC03_13050.

dTDP-D-Fuc4NAc biosynthesis, Glc-1P => dTDP-D-Fuc4NAc (module M01025, complete in this genome):
1. D-Glucose 1-phosphate => dTDP-glucose. dTTP + D-Glucose 1-phosphate <=> Diphosphate + dTDP-glucose (R02328, EC 2.7.7.24). Catalysed by glucose-1-phosphate thymidylyltransferase: rfbA (GBC03_04795).
2. dTDP-glucose => dTDP-4-oxo-6-deoxy-D-glucose. dTDP-glucose <=> dTDP-4-oxo-6-deoxy-D-glucose + H2O (R06513, EC 4.2.1.46). Catalysed by dTDP-glucose 4,6-dehydratase: rffG (GBC03_04790).
3. dTDP-4-oxo-6-deoxy-D-glucose => dTDP-4-amino-4,6-dideoxy-D-galactose. dTDP-4-amino-4,6-dideoxy-D-galactose + 2-Oxoglutarate <=> dTDP-4-oxo-6-deoxy-D-glucose + L-Glutamate (R04438, EC 2.6.1.59). Catalysed by dTDP-4-amino-4,6-dideoxygalactose transaminase: rffA (GBC03_04805).
4. dTDP-4-amino-4,6-dideoxy-D-galactose => dTDP-4-acetamido-4,6-dideoxy-alpha-D-galactose. Acetyl-CoA + dTDP-4-amino-4,6-dideoxy-D-galactose <=> CoA + dTDP-4-acetamido-4,6-dideoxy-alpha-D-galactose (R10142, EC 2.3.1.210). Catalysed by dTDP-4-amino-4,6-dideoxy-D-galactose acyltransferase: rffC (GBC03_04800).

UDP-Glc biosynthesis, Glc => UDP-Glc (module M00549, complete in this genome):
1. alpha-D-Glucose => alpha-D-Glucose 6-phosphate. ATP + alpha-D-Glucose <=> ADP + alpha-D-Glucose 6-phosphate (R01786, EC 2.7.1.2). Catalysed by glucokinase: GBC03_12040.
2. alpha-D-Glucose 6-phosphate => D-Glucose 1-phosphate. D-Glucose 1-phosphate <=> alpha-D-Glucose 6-phosphate (R00959, EC 5.4.2.2). Catalysed by phosphoglucomutase: GBC03_22510.
3. D-Glucose 1-phosphate => UDP-glucose. UTP + D-Glucose 1-phosphate <=> Diphosphate + UDP-glucose (R00289, EC 2.7.7.9). Catalysed by UTP--glucose-1-phosphate uridylyltransferase: galF (GBC03_14015), galU (GBC03_16275).

GDP-Man biosynthesis, Fru-6P => GDP-Man (module M01000, complete in this genome):
1. D-Fructose 6-phosphate <=> D-Mannose 6-phosphate. D-Mannose 6-phosphate <=> D-Fructose 6-phosphate (R00772, EC 5.3.1.8). Catalysed by mannose-6-phosphate isomerase: manA (GBC03_17995).
2. D-Mannose 6-phosphate <=> D-Mannose 1-phosphate (R01818, EC 5.4.2.8). Catalysed by phosphomannomutase: cpsG (GBC03_13985), GBC03_14070.
3. D-Mannose 1-phosphate => GDP-mannose. GTP + D-Mannose 1-phosphate <=> Diphosphate + GDP-mannose (R00885, EC 2.7.7.13). Catalysed by mannose-1-phosphate guanylyltransferase: cpsB (GBC03_13980), GBC03_14060.

UDP-Gal biosynthesis, Gal => UDP-Gal (module M00554, complete in this genome):
1. alpha-D-Galactose => alpha-D-Galactose 1-phosphate. ATP + alpha-D-Galactose <=> ADP + alpha-D-Galactose 1-phosphate (R01092, EC 2.7.1.6). Catalysed by galactokinase: galK (GBC03_21835).
2. alpha-D-Galactose 1-phosphate => UDP-alpha-D-galactose. UDP-glucose + alpha-D-Galactose 1-phosphate <=> D-Glucose 1-phosphate + UDP-alpha-D-galactose (R00955, EC 2.7.7.12). Catalysed by UDPglucose--hexose-1-phosphate uridylyltransferase: galT (GBC03_21830).

GDP-L-Fuc biosynthesis, GDP-Man => GDP-L-Fuc (module M01016, complete in this genome):
1. GDP-mannose => GDP-4-dehydro-6-deoxy-D-mannose. GDP-mannose <=> GDP-4-dehydro-6-deoxy-D-mannose + H2O (R00888, EC 4.2.1.47). Catalysed by GDPmannose 4,6-dehydratase: gmd (GBC03_13960), gmd (GBC03_14045).
2. GDP-4-dehydro-6-deoxy-D-mannose => GDP-L-fucose. GDP-L-fucose + NADP+ <=> GDP-4-dehydro-6-deoxy-D-mannose + NADPH + H+ (R05692, EC 1.1.1.271). Catalysed by GDP-L-fucose synthase: fcl (GBC03_13965), GBC03_14050.

UDP-ManNAcA biosynthesis, UDP-GlcNAc => UDP-ManNAcA (module M01014, complete in this genome):
1. UDP-N-acetyl-alpha-D-glucosamine <=> UDP-N-acetyl-D-mannosamine (R00420, EC 5.1.3.14). Catalysed by UDP-N-acetylglucosamine 2-epimerase (non-hydrolysing): GBC03_04780.
2. UDP-N-acetyl-D-mannosamine => UDP-N-acetyl-D-mannosaminouronate. UDP-N-acetyl-D-mannosamine + 2 NAD+ + H2O <=> UDP-N-acetyl-D-mannosaminouronate + 2 NADH + 2 H+ (R03317, EC 1.1.1.336). Catalysed by UDP-N-acetyl-D-mannosaminuronic acid dehydrogenase: wecC (GBC03_04785).

GDP-DDmanHep biosynthesis, sedoheptulose-7P => GDP-DDmanHep (module M01028, partly present):
1. Sedoheptulose 7-phosphate <=> D-glycero-alpha-D-manno-Heptose 7-phosphate (R09769, EC 5.3.1.28). Catalysed by D-sedoheptulose 7-phosphate isomerase: lpcA.
2. D-glycero-alpha-D-manno-Heptose 7-phosphate => D-glycero-alpha-D-manno-Heptose 1,7-bisphosphate. Reaction R09770. No gene is listed for this step.
3. D-glycero-alpha-D-manno-Heptose 1,7-bisphosphate => D-glycero-alpha-D-manno-Heptose 1-phosphate. D-glycero-alpha-D-manno-Heptose 1,7-bisphosphate + H2O <=> D-glycero-alpha-D-manno-Heptose 1-phosphate + Orthophosphate (R09771, EC 3.1.3.83). Catalysed by D-glycero-D-manno-heptose 1,7-bisphosphate phosphatase: gmhB.
4. D-glycero-alpha-D-manno-Heptose 1-phosphate => GDP-D-glycero-alpha-D-manno-heptose. Reaction R09772. No gene is listed for this step.

Further reactions:
- UDP-N-acetyl-2-amino-2-deoxy-D-glucuronate => UDP-2-acetamido-2-deoxy-alpha-D-ribo-hex-3-uluronate. UDP-N-acetyl-2-amino-2-deoxy-D-glucuronate + NAD+ <=> UDP-2-acetamido-2-deoxy-alpha-D-ribo-hex-3-uluronate + NADH + H+ (R10140, EC 1.1.1.335). Catalysed by UDP-N-acetyl-2-amino-2-deoxyglucuronate dehydrogenase: GBC03_07515.
- 1,6-Anhydro-N-acetyl-beta-muramate => N-Acetylmuramic acid 6-phosphate. ATP + 1,6-Anhydro-N-acetyl-beta-muramate + H2O <=> ADP + N-Acetylmuramic acid 6-phosphate (R12755, EC 2.7.1.170). Catalysed by anhydro-N-acetylmuramic acid kinase: anmK (GBC03_18110).
- N-Acetyl-D-glucosamine => N-Acetyl-D-glucosamine 6-phosphate. ATP + N-Acetyl-D-glucosamine <=> ADP + N-Acetyl-D-glucosamine 6-phosphate (R01201, EC 2.7.1.59). Catalysed by N-acetylglucosamine kinase: nagK (GBC03_19610), GBC03_27835.
- UDP-glucose <=> UDP-alpha-D-galactose (R00291, EC 5.1.3.2). Catalysed by UDP-glucose 4-epimerase: galE (GBC03_21825).
- D-Glucose 1-phosphate => ADP-glucose. ATP + D-Glucose 1-phosphate <=> Diphosphate + ADP-glucose (R00948, EC 2.7.7.27). Catalysed by glucose-1-phosphate adenylyltransferase: glgC (GBC03_02810).
- alpha-D-Glucose 6-phosphate <=> D-Fructose 6-phosphate (R13199, EC 5.3.1.9). Catalysed by glucose-6-phosphate isomerase: GBC03_06460.
- D-Fructose => D-Fructose 6-phosphate. ATP + D-Fructose <=> ADP + D-Fructose 6-phosphate (R00760, EC 2.7.1.4). Catalysed by fructokinase: GBC03_07585, GBC03_24035.

Modules complete in this genome:
- CMP-KDO biosynthesis, ribulose-5P => CMP-KDO (M00063)
- ADP-LDmanHep biosynthesis, sedoheptulose-7P => ADP-LDmanHep (M00064)
- UDP-Glc biosynthesis, Glc => UDP-Glc (M00549)
- Und-P-alpha-L-Ara4N biosynthesis, UDP-Glc => UDP-L-Ara4FN => Und-P-alpha-L-Ara4N (M00761)
- UDP-Gal biosynthesis, Gal => UDP-Gal (M00554)
- UDP-GlcNAc biosynthesis, prokaryotes, Fru-6P => UDP-GlcNAc (M00909)
- UDP-MurNAc biosynthesis, Fru-6P => UDP-MurNAc (M00995)
- GDP-L-Fuc biosynthesis, GDP-Man => GDP-L-Fuc (M01016)
- UDP-ManNAcA biosynthesis, UDP-GlcNAc => UDP-ManNAcA (M01014)
- dTDP-D-Fuc4NAc biosynthesis, Glc-1P => dTDP-D-Fuc4NAc (M01025)
- GDP-Man biosynthesis, Fru-6P => GDP-Man (M01000)
